Sulfur Metabolism (SMP0423821)

Organism: Sutterella parvirubra YIT 11816
Category: Metabolite Pathway / Metabolic
Propagated by homology from SMP0000939

Description
The sulfur metabolism pathway starts in three possible ways. The first is the uptake of sulfate through an active transport reaction via a sulfate transport system containing an ATP-binding protein which hydrolyses ATP. Sulfate is converted by the sulfate adenylyltransferase enzymatic complex to adenosine phosphosulfate through the addition of adenine from a molecule of ATP, along with one phosphate group. Adenosine phosphosulfate is further converted to phoaphoadenosine phosphosulfate through an ATP hydrolysis and dehydrogenation reaction by the adenylyl-sulfate kinase. Phoaphoadenosine phosphosulfate is finally dehydrogenated and converted to sulfite by phosphoadenosine phosphosulfate reductase. This reaction requires magnesium, and adenosine 3',5'-diphosphate is the bi-product. A thioredoxin is also oxidized. Sulfite can also be produced from the dehydrogenation of cyanide along with the conversion of thiosulfate to thiocyanate by the thiosulfate sulfurtransferase enzymatic complex. Sulfite next undergoes a series of reactions that lead to the production of pyruvic acid, which is a precursor for pathways such as gluconeogenesis. The first reaction in this series is the conversion of sulfite to hydrogen sulfide through hygrogenation and the deoxygenation of sulfite to form a water molecule. The reaction is catalyzed by the sulfite reductase [NADPH] flavoprotein alpha and beta components. Siroheme, 4Fe-4S, flavin mononucleotide, and FAD function as cofactors or prosthetic groups. Hydrogen sulfide next undergoes dehydrogenation in a reversible reaction to form L-Cysteine and acetic acid, via the cysteine synthase complex and the coenzyme pyridoxal 5'-phosphate. L-Cysteine is dehydrogenated and converted to 2-aminoacrylic acid (a bronsted acid) and hydrogen sulfide(which may be reused) by a larger enzymatic complex composed of cysteine synthase A/B, protein malY, cystathionine-β-lyase, and tryptophanase, along with the coenzyme pyridoxal 5'-phosphate. 2-aminoacrylic acid isomerizes to 2-iminopropanoate, which along with a water molecule and a hydrogen ion is lastly converted to pyruvic acid and ammonium in a spontaneous fashion. The second possible initial starting point for sulfur metabolism is the import of taurine(an alternate sulfur source) into the cytoplasm via the taurine ABC transporter complex. Taurine, oxoglutaric acid, and oxygen are converted to sulfite by the alpha-ketoglutarate-dependent taurine dioxygenase. Carbon dioxide, succinic acid, and aminoacetaldehyde are bi-products of this reaction. Sulfite next enters pyruvic acid synthesis as already described. The third variant of sulfur metabolism starts with the import of an alkyl sulfate into the cytoplasm via an aliphatic sulfonate ABC transporter complex which hydrolyses ATP. The alkyl sulfate is dehydrogenated and along with oxygen is converted to sulfite and an aldehyde by the FMNH2-dependent alkanesulfonate monooxygenase enzyme. Water and flavin mononucleotide(which is used in a subsequent reaction as a prosthetic group) are also produced. Sulfite is next converted to pyruvic acid by the process already described.